One subsystem of Automatically generated model for Zebrafish-Muscle-wt - Zebrafish-Muscle-wt (SimonLammmm/ad-pd-retinoid), a genome-scale metabolic model of an organism or community that the file does not name: 19 reactions.
The model file names no subsystems; reactions are grouped by the subsystem or pathway that their identifiers have in BiGG, VMH, KEGG or MetaCyc, so a group may be only a fragment of its pathway.

1. (S)-malate:NAD+ oxidoreductase [cytosol], EC 1.1.1.37
   NAD+ + L-Malate <=> NADH + Oxaloacetate + H+  (cytoplasm)

2. ITP:oxaloacetate carboxy-lyase (adding ITP; phosphoenolpyruvate-forming); [cytosol], EC 4.1.1.32
   Oxaloacetate + ITP => CO2 + Phosphoenolpyruvate + IDP  (cytoplasm)

3. (S)-malate:NAD+ oxidoreductase [mitochondria], EC 1.1.1.37
   NAD+ + L-Malate <=> NADH + Oxaloacetate + H+  (mitochondrial matrix)

4. acetyl-CoA:oxaloacetate C-acetyltransferase (thioester-hydrolysing) [mitochondria], EC 2.3.3.1
   H2O + Acetyl-CoA + Oxaloacetate => CoA + Citrate  (mitochondrial matrix)

5. citrate hydroxymutase [mitochondria], EC 4.2.1.3
   Citrate <=> Isocitrate  (mitochondrial matrix)

6. Isocitrate:NAD+ oxidoreductase (decarboxylating) [mitochondria], EC 1.1.1.41
   NAD+ + Isocitrate => NADH + CO2 + 2-Oxoglutarate + H+  (mitochondrial matrix)

7. 2-Oxoglutarate dehydrogenase complex [mitochondria], EC 2.3.1.61, 1.8.1.4, 1.2.4.2
   NAD+ + CoA + 2-Oxoglutarate => NADH + CO2 + H+ + Succinyl-CoA  (mitochondrial matrix)

8. Succinate:CoA ligase (GDP-forming) [mitochondria], EC 6.2.1.4
   CoA + Succinate + GTP <=> Phosphate + GDP + Succinyl-CoA  (mitochondrial matrix)

9. Succinate:CoA ligase (IDP-forming) [mitochondria], EC 6.2.1.4
   CoA + Succinate + ITP <=> Phosphate + Succinyl-CoA + IDP  (mitochondrial matrix)

10. acetyl-CoA:oxaloacetate C-acetyltransferase [(pro-S)-carboxymethyl-forming, ADP-phosphorylating] [cytosol], EC 2.3.3.8
   ATP + CoA + Citrate => ADP + Phosphate + Acetyl-CoA + Oxaloacetate  (cytoplasm)

11. Succinate:CoA ligase (ADP-forming) [mitochondria], EC 6.2.1.5
   ATP + CoA + Succinate => ADP + Phosphate + Succinyl-CoA  (mitochondrial matrix)

12. Succinate:(acceptor) oxidoreductase [mitochondria], EC 1.3.5.1
   FAD + Succinate <=> Fumarate + FADH2  (mitochondrial matrix)

13. (S)-malate hydro-lyase (fumarate-forming) [mitochondria], EC 4.2.1.2
   L-Malate <=> H2O + Fumarate  (mitochondrial matrix)

14. (S)-malate hydro-lyase (fumarate-forming) [cytosol], EC 4.2.1.2
   L-Malate <=> H2O + Fumarate  (cytoplasm)

15. citrate hydroxymutase [cytosol], EC 4.2.1.3
   Citrate <=> Isocitrate  (cytoplasm)

16. Isocitrate:NADP+ oxidoreductase (decarboxylating) [cytosol], EC 1.1.1.42
   NADP+ + Isocitrate => NADPH + CO2 + 2-Oxoglutarate + H+  (cytoplasm)

17. isocitrate hydro-lyase (cis-aconitate-forming) [cytosol], EC 4.2.1.3
   H2O + Cis-Aconitate <=> Isocitrate  (cytoplasm)

18. citrate hydro-lyase (cis-aconitate-forming) [cytosol], EC 4.2.1.3
   Citrate <=> H2O + Cis-Aconitate  (cytoplasm)

19. Succinate:ubiquinone oxidoreductase [mitochondrial inner membrane], EC 1.3.5.1, 1.3.99.1
   Succinate + Ubiquinone => Fumarate + Ubiquinol  (mitochondrial matrix)

Subsystem: Citric Acid Cycle